Pseudomonas_E_yamanorum_MAG_01_testmultiplegenomes (TheMEMOLab/SalmonMicrobialGenomeAtlas_SMGA), a genome-scale metabolic model of an organism or community that the file does not name: subsystems with one or two reactions

Propanoate metabolism
- Acetoacetate + ATP + CoA → Acetoacetyl-CoA + AMP + Diphosphate in the cytosol. Acetoacetyl Coenzyme A:Acetate Coa-Transferase (EC 6.2.1.16), encoded by (Pseudomonas_E_yamanorum_MAG_01__testmultiplegenomes.RAST.CDS.731 or Pseudomonas_E_yamanorum_MAG_01__testmultiplegenomes.RAST.CDS.215 or Pseudomonas_E_yamanorum_MAG_01__testmultiplegenomes.RAST.CDS.3373 or Pseudomonas_E_yamanorum_MAG_01__testmultiplegenomes.RAST.CDS.3043 or Pseudomonas_E_yamanorum_MAG_01__testmultiplegenomes.RAST.CDS.2022 or Pseudomonas_E_yamanorum_MAG_01__testmultiplegenomes.RAST.CDS.2186) and Pseudomonas_E_yamanorum_MAG_01__testmultiplegenomes.RAST.CDS.2769.

Phosphonate and phosphinate metabolism
- (2-Aminoethyl)phosphonate + Pyruvate → L-alanine + Phosphonoacetaldehyde in the cytosol. 2 aminoethylphosphonate pyruvate transaminase, encoded by Pseudomonas_E_yamanorum_MAG_01__testmultiplegenomes.RAST.CDS.1316.

Biotin metabolism
- 8-Amino-7-oxononanoate + S-Adenosyl-L-methionine ⇌ S-Adenosyl-4-methylthio-2-oxobutanoate + 7,8-Diaminononanoate in the cytosol. adenosylmethionine-8-amino-7-oxononanoate transaminase (EC 2.6.1.62), encoded by Pseudomonas_E_yamanorum_MAG_01__testmultiplegenomes.RAST.CDS.411.

Aminobenzoate degradation
- Benzamide + H2O → benzoate + Ammonium in the cytosol. Acylamide aminohydrolase, encoded by Pseudomonas_E_yamanorum_MAG_01__testmultiplegenomes.RAST.CDS.1083.
- H+ + NADH + O2 + Vanillate → Protocatechuate + formaldehyde + H2O + NAD+ in the cytosol. vanillate:oxygen oxidoreductase (demethylating), encoded by Pseudomonas_E_yamanorum_MAG_01__testmultiplegenomes.RAST.CDS.504.

Nucleotide sugar metabolism
- dTTP + D-Glucose 1-phosphate + H+ → dTDP-glucose(2-) + Diphosphate in the cytosol. Glucose-1-Phosphate Thymidylyltransferase (EC 2.7.7.24), encoded by Pseudomonas_E_yamanorum_MAG_01__testmultiplegenomes.RAST.CDS.2869.
- dTDP-glucose(2-) → dTDP-4-dehydro-6-deoxy-alpha-D-glucose(2-) + H2O in the cytosol. DTDPglucose 4, 6-Dehydratase (EC 4.2.1.46), encoded by Pseudomonas_E_yamanorum_MAG_01__testmultiplegenomes.RAST.CDS.2870.

Galactose metabolism
- D-Glucose 1-phosphate + H+ + UTP ⇌ Diphosphate + UDPglucose in the cytosol. UTP-Glucose-1-Phosphate Uridylyltransferase, encoded by Pseudomonas_E_yamanorum_MAG_01__testmultiplegenomes.RAST.CDS.2556.
- UDPglucose ⇌ UDP-D-galactose(2-) in the cytosol. UDPglucose 4-Epimerase (EC 5.1.3.2), encoded by Pseudomonas_E_yamanorum_MAG_01__testmultiplegenomes.RAST.CDS.224.

Tetrahydrobiopterin metabolism
- GTP + H2O → 7,8-dihydroneopterin 3-triphosphate(4-) + Formate + H+ in the cytosol. GTP Cyclohydrolase I (EC 3.5.4.16), encoded by Pseudomonas_E_yamanorum_MAG_01__testmultiplegenomes.RAST.CDS.1848.

Miscellaneous
- CO2 + H2O ⇌ H+ + Bicarbonate in the cytosol. Carboxylic Acid Dissociation, no gene assigned.

Geraniol degradation
- 3-Hydroxy-3-(4-methylpent-3-en-1-yl)glutaryl-CoA ⇌ 7-Methyl-3-oxo-6-octenoyl-CoA + Acetate in the cytosol. 3-hydroxy-3-(4-methylpent-3-en-1-yl)glutaryl-CoA acetate-lyase, encoded by Pseudomonas_E_yamanorum_MAG_01__testmultiplegenomes.RAST.CDS.260.

Biosynthesis of siderophore group nonribosomal peptides
- H2O + Isochorismate → 2,3-Dihydro-2,3-dihydroxybenzoate + Pyruvate in the cytosol. isochorismatase (EC 3.3.2.1), encoded by Pseudomonas_E_yamanorum_MAG_01__testmultiplegenomes.RAST.CDS.1778 or Pseudomonas_E_yamanorum_MAG_01__testmultiplegenomes.RAST.CDS.9.

Squalene and cholesterol synthesis
- Isopentenyl diphosphate ⇌ Dimethylallyl diphosphate in the cytosol. Isopentenyl-Diphosphate D-Isomerase (EC 5.3.3.2), no gene assigned.

Nitrogen metabolism
- NADH + 2 Nitric oxide + 2 O2 → H+ + NAD+ + 2 Nitrate in the cytosol. nitric oxide dioxygenase (EC 1.14.12.17), encoded by Pseudomonas_E_yamanorum_MAG_01__testmultiplegenomes.RAST.CDS.1147.
- NADPH + 2 Nitric oxide + 2 O2 → H+ + NADP+ + 2 Nitrate in the cytosol. nitric oxide dioxygenase (EC 1.14.12.17), encoded by Pseudomonas_E_yamanorum_MAG_01__testmultiplegenomes.RAST.CDS.1147.

Aminophosphonate metabolism
- H2O + Phosphonoacetaldehyde → Acetaldehyde + phosphate in the cytosol. phosphonoacetaldehyde hydrolase, encoded by Pseudomonas_E_yamanorum_MAG_01__testmultiplegenomes.RAST.CDS.1317 or Pseudomonas_E_yamanorum_MAG_01__testmultiplegenomes.RAST.CDS.665.

Oxidative phosphorylation
- H2O + Diphosphate → H+ + 2 phosphate in the cytosol. Inorganic Diphosphatase (EC 3.6.1.1), encoded by Pseudomonas_E_yamanorum_MAG_01__testmultiplegenomes.RAST.CDS.1240.

Lipoate metabolism
- ATP + Lipoate ⇌ lipoyl-AMP(1-) + Diphosphate in the cytosol. RE1944 (EC 2.7.7.63, 6.3.1.20), encoded by Pseudomonas_E_yamanorum_MAG_01__testmultiplegenomes.RAST.CDS.1960.

Selenoamino acid metabolism
- ATP + H2O + selenomethionine → phosphate + Diphosphate + Se-Adenosylselenomethionine in the cytosol. Selenomethionine Adenosyltransferase (EC 2.5.1.6), encoded by Pseudomonas_E_yamanorum_MAG_01__testmultiplegenomes.RAST.CDS.391.
- ATP + H2O + Selenide → AMP + phosphate + Selenophosphate in the cytosol. Selenophosphate Synthase (EC 2.7.9.3), encoded by Pseudomonas_E_yamanorum_MAG_01__testmultiplegenomes.RAST.CDS.1567.

ROS detoxification
- 2 H+ + 2 superoxide → Hydrogen peroxide + O2 in the cytosol. Superoxide Dismutase (EC 1.15.1.1), encoded by Pseudomonas_E_yamanorum_MAG_01__testmultiplegenomes.RAST.CDS.2054 or Pseudomonas_E_yamanorum_MAG_01__testmultiplegenomes.RAST.CDS.755.
- 2 Hydrogen peroxide → 2 H2O + O2 in the cytosol. Hydrogen-Peroxide:Hydrogen-Peroxide Oxidoreductase Ec:1.11.1.6, encoded by (Pseudomonas_E_yamanorum_MAG_01__testmultiplegenomes.RAST.CDS.1321 or Pseudomonas_E_yamanorum_MAG_01__testmultiplegenomes.RAST.CDS.1320) or Pseudomonas_E_yamanorum_MAG_01__testmultiplegenomes.RAST.CDS.3342.

Thiamine metabolism
- ATP + Thiamin → AMP + H+ + Thiamine diphosphate in the cytosol. Thiamin Pyrophosphokinase (Ec 2.7.6.2), no gene assigned.
- ATP + Thiamin monophosphate → ADP + Thiamine diphosphate in the cytosol. thiamine-phosphate kinase (EC 2.7.4.16), encoded by Pseudomonas_E_yamanorum_MAG_01__testmultiplegenomes.RAST.CDS.1258.